A KEGG organism pathway
Organism: Paenarthrobacter sp. YJN-5 (Prokaryotes > Bacteria > Actinomycetota > Paenarthrobacter)
The steps and any description are KEGG's general ones. This genome's genes are matched to them by orthology.
Only part of this genome's gene assignments is listed here.

Reactions
  2,5-Dichloro-carboxymethylenebut-2-en-4-olide => 2,5-Dichloro-4-oxohex-2-enedioate. 2,5-Dichloro-carboxymethylenebut-2-en-4-olide + H2O <=> 2,5-Dichloro-4-oxohex-2-enedioate (R06835, EC 3.1.1.45). Catalysed by carboxymethylenebutenolidase: HMI59_11820.
  cis-2-Chloro-4-carboxymethylenebut-2-en-1,4-olide => 2-Chloromaleylacetate. cis-2-Chloro-4-carboxymethylenebut-2-en-1,4-olide + H2O <=> 2-Chloromaleylacetate (R05511, EC 3.1.1.45). Catalysed by carboxymethylenebutenolidase: HMI59_11820.
  trans-4-Carboxymethylenebut-2-en-4-olide => 2-Maleylacetate. trans-4-Carboxymethylenebut-2-en-4-olide + H2O <=> 2-Maleylacetate (R06838, EC 3.1.1.45). Catalysed by carboxymethylenebutenolidase: HMI59_11820.
  cis-4-Carboxymethylenebut-2-en-4-olide => 2-Maleylacetate. cis-4-Carboxymethylenebut-2-en-4-olide + H2O <=> 2-Maleylacetate (R03893, EC 3.1.1.45). Catalysed by carboxymethylenebutenolidase: HMI59_11820.
  Protoanemonin => cis-Acetylacrylate. Protoanemonin + H2O <=> cis-Acetylacrylate (R05510, EC 3.1.1.45). Catalysed by carboxymethylenebutenolidase: HMI59_11820.
  2,3,5-Trichlorodienelactone => 2,3,5-Trichloromaleylacetate. 2,3,5-Trichlorodienelactone + H2O <=> 2,3,5-Trichloromaleylacetate (R09136, EC 3.1.1.45). Catalysed by carboxymethylenebutenolidase: HMI59_11820.

This pathway is Chlorocyclohexane and chlorobenzene degradation - Paenarthrobacter sp. YJN-5.
KEGG pathway payj00361
Class: Metabolism > Xenobiotics biodegradation and metabolism
